# Nitrogen cycle - Methylocaldum gracile subsp. desertum
KEGG pathway mgrd01310
Organism: Methylocaldum gracile subsp. desertum (Prokaryotes > Bacteria > other Gammaproteobacteria > Methylocaldum)
Projected from a reference pathway through KEGG orthologs, so not all of it need apply to this organism.
Only part of this genome's gene assignments is listed here.
Class: Pathway map

Reactions
  Nitrogen => Ammonia. 16 ATP + Nitrogen + 8 Reduced ferredoxin + 8 H+ + 16 H2O <=> 16 Orthophosphate + 16 ADP + 8 Oxidized ferredoxin + 2 Ammonia + Hydrogen (R05185, EC 1.18.6.1). Catalysed by nitrogenase molybdenum-iron protein alpha chain: nifD (ACR2R6_10305); nitrogenase iron protein NifH: nifH (ACR2R6_10310).
  Nitrite => Ammonia. Ammonia + 3 NAD+ + 2 H2O <=> Nitrite + 3 NADH + 3 H+ (R00787, EC 1.7.1.4). Catalysed by nitrite reductase [NAD(P)H] large subunit: nirB (ACR2R6_05810).

Modules complete in this genome
  Assimilatory nitrate reduction, nitrate => ammonia (M00531)
